One subsystem of Generated by homology with MetaCyc database (JunGeng/Microbiota-D3), a genome-scale metabolic model of Streptococcus equinus: 5 reactions and 4 genes.

1. cob(I)alamin-dependent methionine synthase, EC 2.1.1.13
   5-METHYL-THF-GLU-N + L-homocysteine -> L-methionine + H4PteGlun  (system)
   Genes: WP_045797811.1

2. serine hydroxymethyltransferase;5,10-methylenetetrahydrofolate:glycine hydroxymethyltransferase, EC 2.1.2.1
   L-serine + H4PteGlun <-> glycine + (-)CH2H4folate + H2O  (system)
   Genes: WP_045797963.1

3. NADP-dependent methylene tetrahydrofolate dehydrogenase;NADP+-dependent methylenetetrahydrofolate dehydrogenase;NADP-dependent methylenetetrahydrofolate dehydrogenase;5,10-methylenetetrahydrofolate:NADP+ oxidoreductase, EC 1.5.1.5
   (-)CH2H4folate + NADP+ <-> 5-10-METHENYL-THF-GLU-N + NADPH  (system)
   Genes: WP_045798140.1

4. methenyl tetrahydrofolate cyclohydrolase;methenyltetrahydrofolate cyclohydrolase;5,10-methenyltetrahydrofolate 5-hydrolase (decyclizing);5,10-methenyl-tetrahydropteroyl-[gamma-Glu] 5-hydrolase (decyclizing), EC 3.5.4.9
   5-10-METHENYL-THF-GLU-N + H2O <-> FORMYL-THF-GLU-N + H+  (system)
   Genes: WP_045798140.1

5. formate--tetrahydrofolate ligase;formate:tetrahydrofolate ligase;formyltetrahydrofolate synthetase;formate:tetrahydropteroylpolyglutamate ligase;formate-tetrahydrofolate ligase, EC 6.3.4.3
   ATP + formate + H4PteGlun <-> ADP + FORMYL-THF-GLU-N + phosphate  (system)
   Genes: WP_045797909.1

Genes: WP_045797811.1, WP_045797963.1, WP_045797909.1, WP_045798140.1

Subsystem: folate transformations I